A KEGG organism pathway
Organism: Capnocytophaga sp. FDAARGOS_737 (Prokaryotes > Bacteria > Bacteroidota > Capnocytophaga)
Projected from a reference pathway through KEGG orthologs, so not all of it need apply to this organism.

Reaction sequence 1
1) L-Glutamine => Carbamoyl phosphate. 2 ATP + L-Glutamine + HCO3- + H2O <=> 2 ADP + Orthophosphate + L-Glutamate + Carbamoyl phosphate (R00575, EC 6.3.5.5). Catalysed by carbamoyl-phosphate synthase large subunit: carB (FOC45_08030); carbamoyl-phosphate synthase small subunit: carA (FOC45_02200).
2) Carbamoyl phosphate => N-Carbamoyl-L-aspartate. Carbamoyl phosphate + L-Aspartate <=> Orthophosphate + N-Carbamoyl-L-aspartate (R01397, EC 2.1.3.2). Catalysed by aspartate carbamoyltransferase catalytic subunit: FOC45_02310.
3) N-Carbamoyl-L-aspartate <=> (S)-Dihydroorotate. (S)-Dihydroorotate + H2O <=> N-Carbamoyl-L-aspartate (R01993, EC 3.5.2.3). Catalysed by dihydroorotase: FOC45_00175, FOC45_05055.
4) (S)-Dihydroorotate <=> Orotate. (S)-Dihydroorotate + Quinone <=> Orotate + Hydroquinone (R01868, EC 1.3.5.2). Catalysed by dihydroorotate dehydrogenase: FOC45_05955.
5) Orotate + 5-Phospho-alpha-D-ribose 1-diphosphate <=> Orotidine 5'-phosphate. Orotidine 5'-phosphate + Diphosphate <=> Orotate + 5-Phospho-alpha-D-ribose 1-diphosphate (R01870, EC 2.4.2.10). Catalysed by orotate phosphoribosyltransferase: FOC45_05145.
6) Orotidine 5'-phosphate => UMP. Orotidine 5'-phosphate <=> UMP + CO2 (R00965, EC 4.1.1.23). Catalysed by orotidine-5'-phosphate decarboxylase: pyrF (FOC45_03670).

Reaction sequence 2 (genes listed for only part of it)
1) UMP <=> UDP. ATP + UMP <=> ADP + UDP (R00158, EC 2.7.4.22). Catalysed by uridylate kinase: FOC45_03890.
2) UDP <=> UTP. Reaction R00156. No gene is listed for this step.
3) UTP => CTP. ATP + UTP + Ammonia <=> ADP + Orthophosphate + CTP (R00571, EC 6.3.4.2). Catalysed by CTP synthase: FOC45_04120. Alternatively: ATP + UTP + L-Glutamine + H2O <=> ADP + Orthophosphate + CTP + L-Glutamate (R00573, EC 6.3.4.2). Catalysed by CTP synthase: FOC45_04120.
4) CTP <=> CDP. Reaction R00570. No gene is listed for this step.

Reaction sequence 3 (genes listed for only part of it)
1) UDP => dUDP. dUDP + Thioredoxin disulfide + H2O <=> Thioredoxin + UDP (R02018, EC 1.17.4.1). Catalysed by ribonucleoside-diphosphate reductase alpha chain: FOC45_05625, FOC45_05220; ribonucleoside-diphosphate reductase beta chain: FOC45_05615, FOC45_10815.
2) dUDP <=> dUTP. Reaction R02331. No gene is listed for this step.
3) dUTP => dUMP. dUTP + H2O <=> dUMP + Diphosphate (R02100, EC 3.6.1.23). Catalysed by dUTP diphosphatase: FOC45_10525.
4) dUMP => dTMP. dUMP + 5,10-Methylenetetrahydrofolate <=> Dihydrofolate + dTMP (R02101, EC 2.1.1.45). Catalysed by thymidylate synthase: FOC45_01010.
5) dTMP => dTDP. Reaction R02094. No gene is listed for this step.
6) dTDP <=> dTTP. Reaction R02093. No gene is listed for this step.

Further reactions
* Uracil => UMP. UMP + Diphosphate <=> Uracil + 5-Phospho-alpha-D-ribose 1-diphosphate (R00966, EC 2.4.2.9). Catalysed by uracil phosphoribosyltransferase: FOC45_07555; pyrimidine operon attenuation protein / uracil phosphoribosyltransferase: pyrR (FOC45_10065), FOC45_05395.
* UMP => Uridine. UMP + H2O <=> Uridine + Orthophosphate (R00963, EC 3.1.3.5). Catalysed by 5'-nucleotidase: FOC45_06450; 5'/3'-nucleotidase: surE (FOC45_07485).
* Uridine => UMP. ATP + Uridine <=> ADP + UMP (R00964, EC 2.7.1.48). Catalysed by uridine kinase: FOC45_06670.
* Uridine => UMP. UTP + Uridine <=> UDP + UMP (R00967). Catalysed by uridine kinase: FOC45_06670.
* Uridine => UMP. GTP + Uridine <=> GDP + UMP (R00968, EC 2.7.1.48). Catalysed by uridine kinase: FOC45_06670.
* Uridine => UMP. ITP + Uridine <=> IDP + UMP (R00970). Catalysed by uridine kinase: FOC45_06670.
* Uridine <=> Uracil. Uridine + Orthophosphate <=> Uracil + alpha-D-Ribose 1-phosphate (R01876, EC 2.4.2.3). Catalysed by uridine phosphorylase: FOC45_03110.
* Uridine => UMP. dGTP + Uridine <=> dGDP + UMP (R01880). Catalysed by uridine kinase: FOC45_06670.
* Uridine => UMP. dTTP + Uridine <=> dTDP + UMP (R02097). Catalysed by uridine kinase: FOC45_06670.
* Uridine => UMP. dCTP + Uridine <=> dCDP + UMP (R02327). Catalysed by uridine kinase: FOC45_06670.
* Uridine => UMP. dUTP + Uridine <=> dUDP + UMP (R02332). Catalysed by uridine kinase: FOC45_06670.
* dUMP => Deoxyuridine. dUMP + H2O <=> Deoxyuridine + Orthophosphate (R02102, EC 3.1.3.5). Catalysed by 5'-nucleotidase: FOC45_06450; 5'/3'-nucleotidase: surE.
* Deoxyuridine => dUMP. ATP + Deoxyuridine <=> ADP + dUMP (R02099, EC 2.7.1.21). Catalysed by thymidine kinase: FOC45_09575.
* Deoxyuridine <=> Uracil. Deoxyuridine + Orthophosphate <=> Uracil + 2-Deoxy-D-ribose 1-phosphate (R02484, EC 2.4.2.3). Catalysed by uridine phosphorylase: FOC45_03110.
* dTMP => Thymidine. dTMP + H2O <=> Thymidine + Orthophosphate (R01569, EC 3.1.3.5). Catalysed by 5'-nucleotidase: FOC45_06450; 5'/3'-nucleotidase: surE.
* Thymidine => dTMP. ATP + Thymidine <=> ADP + dTMP (R01567, EC 2.7.1.21). Catalysed by thymidine kinase: FOC45_09575.
* dTTP => dTMP. dTTP + H2O <=> dTMP + Diphosphate (R11323, EC 3.6.1.-). Catalysed by nucleoside triphosphate pyrophosphatase: maf (FOC45_01405).
* UTP => UMP. UTP + H2O <=> UMP + Diphosphate (R00662, EC 3.6.1.-). Catalysed by nucleoside triphosphate pyrophosphatase: maf.
* UTP => dUTP. UTP + Formate <=> dUTP + CO2 + H2O (R11635, EC 1.1.98.6). Catalysed by ribonucleoside-triphosphate reductase (formate): nrdD (FOC45_11745).
* CTP => CMP. CTP + H2O <=> CMP + Diphosphate (R00515, EC 3.6.1.-). Catalysed by nucleoside triphosphate pyrophosphatase: maf.
* Cytidine => CMP. ATP + Cytidine <=> ADP + CMP (R00513, EC 2.7.1.48). Catalysed by uridine kinase: FOC45_06670.
* CMP => Cytidine. CMP + H2O <=> Cytidine + Orthophosphate (R00511, EC 3.1.3.5). Catalysed by 5'-nucleotidase: FOC45_06450; 5'/3'-nucleotidase: surE.
* Cytidine => CMP. UTP + Cytidine <=> UDP + CMP (R00516). Catalysed by uridine kinase: FOC45_06670.
* CMP <=> CDP. ATP + CMP <=> ADP + CDP (R00512, EC 2.7.4.25). Catalysed by CMP/dCMP kinase: FOC45_01370.
* CDP => dCDP. dCDP + Thioredoxin disulfide + H2O <=> Thioredoxin + CDP (R02024, EC 1.17.4.1). Catalysed by ribonucleoside-diphosphate reductase alpha chain: FOC45_05625, FOC45_05220; ribonucleoside-diphosphate reductase beta chain: FOC45_05615, FOC45_10815.
* dCMP => dUMP. dCMP + H2O <=> dUMP + Ammonia (R01663, EC 3.5.4.12). Catalysed by dCMP deaminase: FOC45_07920.
* dCMP => Deoxycytidine. dCMP + H2O <=> Deoxycytidine + Orthophosphate (R01664, EC 3.1.3.5). Catalysed by 5'-nucleotidase: FOC45_06450; 5'/3'-nucleotidase: surE.
* Deoxycytidine => dCMP. ATP + Deoxycytidine <=> ADP + dCMP (R01666, EC 2.7.1.74). Catalysed by deoxyadenosine/deoxycytidine kinase: FOC45_08235.
* dCMP <=> dCDP. ATP + dCMP <=> ADP + dCDP (R01665, EC 2.7.4.25). Catalysed by CMP/dCMP kinase: FOC45_01370.
* Deoxycytidine => Deoxyuridine. Deoxycytidine + H2O <=> Deoxyuridine + Ammonia (R02485, EC 3.5.4.5). Catalysed by cytidine deaminase: cdd (FOC45_04805).
* Cytidine => CMP. GTP + Cytidine <=> GDP + CMP (R00517, EC 2.7.1.48). Catalysed by uridine kinase: FOC45_06670.
* Cytidine => CMP. dATP + Cytidine <=> dADP + CMP (R01548). Catalysed by uridine kinase: FOC45_06670.
* Cytidine => Uridine. Cytidine + H2O <=> Uridine + Ammonia (R01878, EC 3.5.4.5). Catalysed by cytidine deaminase: cdd.
* Cytidine => CMP. dGTP + Cytidine <=> dGDP + CMP (R02091). Catalysed by uridine kinase: FOC45_06670.
* Cytidine => CMP. dCTP + Cytidine <=> dCDP + CMP (R02371). Catalysed by uridine kinase: FOC45_06670.
* Cytidine => CMP. dUTP + Cytidine <=> dUDP + CMP (R02372). Catalysed by uridine kinase: FOC45_06670.
* CTP => dCTP. CTP + Formate <=> dCTP + CO2 + H2O (R11636, EC 1.1.98.6). Catalysed by ribonucleoside-triphosphate reductase (formate): nrdD.
* 3'-UMP => Uridine. 3'-UMP + H2O <=> Uridine + Orthophosphate (R01877, EC 3.1.3.6). Catalysed by 5'/3'-nucleotidase: surE.
* 3'-CMP => Cytidine. 3'-CMP + H2O <=> Cytidine + Orthophosphate (R02370, EC 3.1.3.6). Catalysed by 5'/3'-nucleotidase: surE.

Compounds on the reference map, across all species
UDP; DNA; RNA; CMP; CTP; L-Glutamine; UTP; Urea; beta-Alanine; UMP; Uracil; CDP; 5-Phospho-alpha-D-ribose 1-diphosphate; Carbamoyl phosphate; Thymine; Thymidine; 3-Oxopropanoate; dCMP; Orotate; Uridine; (S)-Dihydroorotate; dTDP; dTMP; dUMP; Cytosine; Malonate; 5,6-Dihydrouracil; N-Carbamoyl-L-aspartate; dCTP; dTTP; dUTP; Cytidine; Deoxyuridine; 2-Deoxy-D-ribose 1-phosphate; dCDP; Barbiturate; Deoxycytidine; 3',5'-Cyclic CMP; 3-Hydroxypropanoate; Orotidine 5'-phosphate; Pseudouridine 5'-phosphate; (R)-3-Amino-2-methylpropanoate; dUDP; 3'-UMP; Carbamate; Pseudouridine; Methylmalonate; 2',3'-Cyclic CMP; 2',3'-Cyclic UMP; 5-Methylcytosine; 3-Ureidopropionate; 5-Hydroxymethyldeoxycytidylate; 5-Methylbarbiturate; 3'-CMP; P1,P4-Bis(5'-uridyl) tetraphosphate; 2'-Deoxy-5-hydroxymethylcytidine-5'-diphosphate; 2'-Deoxy-5-hydroxymethylcytidine-5'-triphosphate; 3-Oxo-3-ureidopropanoate; (Z)-3-Ureidoacrylate peracid; (Z)-3-Peroxyaminoacrylate; Aminoacrylate; Ureidoacrylate; 3-Oxo-3-ureidoisobutyrate; (R)-5,6-Dihydrothymine; (R)-3-Ureidoisobutyrate; 3',5'-Cyclic UMP

This pathway is Pyrimidine metabolism - Capnocytophaga sp. FDAARGOS_737.
KEGG pathway capf00240
Class: Metabolism > Nucleotide metabolism

Related pathways
* Pentose phosphate pathway; Arginine biosynthesis; Alanine, aspartate and glutamate metabolism; Valine, leucine and isoleucine degradation; beta-Alanine metabolism
